One subsystem of SRR9220547.asm1 (Gibbons-Lab/2021_microbiome_course_data), a genome-scale metabolic model of an organism or community that the file does not name: 3 reactions and 4 genes.
The model file names no subsystems; reactions are grouped by the subsystem or pathway that their identifiers have in BiGG, VMH, KEGG or MetaCyc, so a group may be only a fragment of its pathway.

1. Phosphoribosylamine---glycine ligase, EC 6.3.4.13
   ATP + Glycine + 5-Phospho-beta-D-ribosylamine <=> ADP + N1-(5-Phospho-D-ribosyl)glycinamide + H+ + Phosphate  (cytosol)
   Genes: k141_775_62

2. Phosphoribosylformylglycinamidine cyclo-ligase, EC 6.3.3.1
   ATP + 2-(Formamido)-N1-(5-phospho-D-ribosyl)acetamidine => ADP + 5-amino-1-(5-phospho-D-ribosyl)imidazole + Phosphate + H+  (cytosol)
   Genes: k141_775_65

3. Phosphoribosylaminoimidazole carboxylase  ATP dependent
   5-amino-1-(5-phospho-D-ribosyl)imidazole + ATP + CO2 + H2O => 5-amino-1-(5-phospho-D-ribosyl)imidazole-4-carboxylate + ADP + 2 H+ + Phosphate  (cytosol)
   Genes: k141_775_73 and k141_775_74

Subsystem: Purine metabolism (De novo)